One subsystem of AGORA2 Eisenbergiella nov ERR2221178, a genome-scale metabolic model of Eisenbergiella nov ERR2221178, version 2.01: 3 reactions and 7 genes.

- phosphate + Sucrose <=> D-Fructose + D-Glucose 1-phosphate in the cytosol. Glucosyltransferase IV, reversible (EC 2.4.1.-), encoded by ERR2221178.contigs.RAST.CDS.2323 or ERR2221178.contigs.RAST.CDS.6699.
- D-Glycero-D-manno-heptose 1,7-bisphosphate + H2O => D-Glycero-D-manno-heptose 1-phosphate + phosphate in the cytosol. D-glycero-D-manno-heptose 1,7-bisphosphate phosphatase (EC 3.1.3.82, 3.1.3.83), encoded by ERR2221178.contigs.RAST.CDS.3038 or ERR2221178.contigs.RAST.CDS.3396.
- dTDP-4-dehydro-6-deoxy-L-mannose(2-) + H+ + NADPH <=> dTDP-L-rhamnose + NADP+ in the cytosol. dTDP-4-dehydrorhamnose reductase, reversible (EC 1.1.1.133), encoded by ERR2221178.contigs.RAST.CDS.175 or ERR2221178.contigs.RAST.CDS.3985 or ERR2221178.contigs.RAST.CDS.1068.

Genes: ERR2221178.contigs.RAST.CDS.2323, ERR2221178.contigs.RAST.CDS.6699, ERR2221178.contigs.RAST.CDS.3038, ERR2221178.contigs.RAST.CDS.3396, ERR2221178.contigs.RAST.CDS.175, ERR2221178.contigs.RAST.CDS.3985, ERR2221178.contigs.RAST.CDS.1068

Subsystem: Lipopolysaccharide biosynthesis